# Valine, leucine and isoleucine degradation - Vibrio sp. HB236076
KEGG pathway vih00280
Organism: Vibrio sp. HB236076 (Prokaryotes > Bacteria > other Gammaproteobacteria > Vibrio)
Derived from the reference map by orthology, which does not show that the pathway is active here.
Only part of this genome's gene assignments is listed here.
Class: Metabolism > Amino acid metabolism

[Reactions]
* Enzyme N6-(dihydrolipoyl)lysine => Enzyme N6-(lipoyl)lysine. Enzyme N6-(dihydrolipoyl)lysine + NAD+ <=> Enzyme N6-(lipoyl)lysine + NADH + H+ (R07618, EC 1.8.1.4). Catalysed by dihydrolipoyl dehydrogenase: lpdA (AB0763_11065).
* 2-Methylbut-2-enoyl-CoA => (2S,3S)-3-Hydroxy-2-methylbutanoyl-CoA. (2S,3S)-3-Hydroxy-2-methylbutanoyl-CoA <=> 2-Methylbut-2-enoyl-CoA + H2O (R04204, EC 4.2.1.17). Catalysed by 3-hydroxyacyl-CoA dehydrogenase / enoyl-CoA hydratase / 3-hydroxybutyryl-CoA epimerase: fadJ (AB0763_04820); 3-hydroxyacyl-CoA dehydrogenase / enoyl-CoA hydratase / 3-hydroxybutyryl-CoA epimerase / enoyl-CoA isomerase: fadB (AB0763_00075).
* (2S,3S)-3-Hydroxy-2-methylbutanoyl-CoA <=> 2-Methylacetoacetyl-CoA. (2S,3S)-3-Hydroxy-2-methylbutanoyl-CoA + NAD+ <=> 2-Methylacetoacetyl-CoA + NADH + H+ (R04203, EC 1.1.1.35). Catalysed by 3-hydroxyacyl-CoA dehydrogenase / enoyl-CoA hydratase / 3-hydroxybutyryl-CoA epimerase: fadJ; 3-hydroxyacyl-CoA dehydrogenase / enoyl-CoA hydratase / 3-hydroxybutyryl-CoA epimerase / enoyl-CoA isomerase: fadB.
* 2-Methylacetoacetyl-CoA => Propanoyl-CoA + Acetyl-CoA. Propanoyl-CoA + Acetyl-CoA <=> CoA + 2-Methylacetoacetyl-CoA (R00927, EC 2.3.1.16). Catalysed by acetyl-CoA acyltransferase: fadA (AB0763_00070), fadI (AB0763_04815).
* Acetyl-CoA <=> Acetoacetyl-CoA. 2 Acetyl-CoA <=> CoA + Acetoacetyl-CoA (R00238, EC 2.3.1.16, 2.3.1.9). Catalysed by acetyl-CoA C-acetyltransferase: AB0763_00800, AB0763_06540; acetyl-CoA acyltransferase: fadA, fadI.
* 2-Methylprop-2-enoyl-CoA => (S)-3-Hydroxyisobutyryl-CoA. 2-Methylprop-2-enoyl-CoA + H2O <=> (S)-3-Hydroxyisobutyryl-CoA (R04224, EC 4.2.1.17). Catalysed by 3-hydroxyacyl-CoA dehydrogenase / enoyl-CoA hydratase / 3-hydroxybutyryl-CoA epimerase: fadJ; 3-hydroxyacyl-CoA dehydrogenase / enoyl-CoA hydratase / 3-hydroxybutyryl-CoA epimerase / enoyl-CoA isomerase: fadB.
* 3-Methylcrotonyl-CoA <=> 3-Hydroxyisovaleryl-CoA. 3-Hydroxyisovaleryl-CoA <=> 3-Methylcrotonyl-CoA + H2O (R04137, EC 4.2.1.17). Catalysed by 3-hydroxyacyl-CoA dehydrogenase / enoyl-CoA hydratase / 3-hydroxybutyryl-CoA epimerase: fadJ; 3-hydroxyacyl-CoA dehydrogenase / enoyl-CoA hydratase / 3-hydroxybutyryl-CoA epimerase / enoyl-CoA isomerase: fadB.
